Shewanella_oneidensis_MR-1_SEED_model (cdanielmachado/carveme_paper): Lysine degradation
Organism: Shewanella oneidensis
7 reactions and 6 genes.
The model file names no subsystems; reactions are grouped by the subsystem or pathway that their identifiers have in BiGG, VMH, KEGG or MetaCyc, so a group may be only a fragment of its pathway.

1. 6-Amino-2-oxohexanoate cyclation (rxn02916_c0)
   2-Oxo-6-aminocaproate -> H2O + H+ + delta1-Piperideine-2-carboxylate  (cytosol_0)
   Genes: unknown gene

2. Butanoyl-CoA:(acceptor) 2,3-oxidoreductase (rxn00868_c0), EC 1.3.1.44, 1.3.8.1
   NADH + H+ + Crotonyl-CoA -> NAD + Butyryl-CoA  (cytosol_0)
   Genes: SO2536 or SO2492

3. rxn06515 (rxn06515_c0), EC 2.1.1.43, 2.1.1.59, 2.1.1.60
   S-Adenosyl-L-methionine + Protein lysine <-> S-Adenosyl-homocysteine + H+ + Protein N6-methyl-L-lysine  (cytosol_0)
   Genes: SO2413

4. S-Adenosyl-L-methionine:cytochrome-c-L-lysine N6-methyltransferase (rxn06805_c0), EC 2.1.1.43, 2.1.1.59, 2.1.1.60
   S-Adenosyl-L-methionine + Protein N6,N6-dimethyl-L-lysine <-> S-Adenosyl-homocysteine + Protein N6,N6,N6-trimethyl-L-lysine  (cytosol_0)
   Genes: SO2413

5. S-Adenosyl-L-methionine:cytochrome-c-L-lysine N6-methyltransferase (rxn06804_c0), EC 2.1.1.43, 2.1.1.59, 2.1.1.60
   S-Adenosyl-L-methionine + Protein N6-methyl-L-lysine <-> S-Adenosyl-homocysteine + H+ + Protein N6,N6-dimethyl-L-lysine  (cytosol_0)
   Genes: SO2413

6. N2 D 1 carboxylethyl L lysine NADP plus oxidoreductase L lysine forming (rxn00314_c0), EC 1.5.1.16
   H2O + NADP + Lysopine <-> NADPH + Pyruvate + L-Lysine + H+  (cytosol_0)
   Genes: SO3354

7. lysine racemase (rxn00320_c0), EC 5.1.1.5, 5.1.1.9
   L-Lysine <-> D-Lysine  (cytosol_0)
   Genes: SO3088 or SO0021